NAD metabolism in Ureaplasma urealyticum 2608
Subsystem of AGORA2 Ureaplasma urealyticum 2608, a genome-scale metabolic model of Ureaplasma urealyticum 2608, version 2.01. It holds 10 reactions and 10 genes.

1. NAD Kinase, EC 2.7.1.23
   ATP + NAD+ → ADP + H+ + NADP+  (cytosol)
   Genes: US3_RS0103055

2. NAD kinase (dTTP), EC 2.7.1.23
   dTTP + NAD+ → dTDP + H+ + NADP+  (cytosol)
   Genes: US3_RS0103055

3. nicotinamide-nucleotide adenylyltransferase, EC 2.7.7.1, 2.7.7.18
   ATP + H+ + NMN → NAD+ + Diphosphate  (cytosol)
   Genes: WP_004025558.1 or US3_RS0101255

4. NMN phosphatase, EC 3.1.3.2
   ADP + H+ + NMN → ATP + N-Ribosylnicotinamide  (cytosol)
   Genes: US3_RS0100355

5. Purine-Nucleoside Phosphorylase, EC 2.4.2.-, 2.4.2.1
   phosphate + N-Ribosylnicotinamide ⇌ H+ + Nicotinamide + alpha-D-Ribose 1-phosphate  (cytosol)
   Genes: US3_RS0100805 or WP_004026174.1

6. nucleotide phosphatase, EC 2.4.2.1
   H+ + Nicotinate + alpha-D-Ribose 1-phosphate ⇌ Nicotinate D-ribonucleoside + phosphate  (cytosol)
   Genes: US3_RS0100805 or WP_004026174.1

7. NAD synthase (nh3), EC 6.3.1.5, 6.3.5.1
   ATP + Deamino-NAD+ + Ammonium → AMP + H+ + NAD+ + Diphosphate  (cytosol)
   Genes: 1161915.3.607.peg

8. NAPRTase, EC 2.4.2.11
   H+ + Nicotinate + 5-Phospho-alpha-D-ribose 1-diphosphate → Nicotinate D-ribonucleotide + Diphosphate  (cytosol)
   Genes: WP_004025729.1 or US3_RS0100830

9. Nicotinate-Nucleotide Adenylyltransferase, EC 2.7.7.1, 2.7.7.18
   ATP + H+ + Nicotinate D-ribonucleotide → Deamino-NAD+ + Diphosphate  (cytosol)
   Genes: 1161915.3.234_4.peg

10. Nicotinate-nucleotide dimethylbenzimidazole phosphoribosyltransferase, EC 2.4.2.21
   5,6-Dimethylbenzimidazole + Nicotinate D-ribonucleotide → N1-(5-Phospho-alpha-D-ribosyl)-5,6-dimethylbenzimidazole + H+ + Nicotinate  (cytosol)